Pathway: Metabolic pathways - Immundisolibacter cernigliae (part 1 of 8)
KEGG pathway gbi01100
Organism: Immundisolibacter cernigliae (Prokaryotes > Bacteria > other Gammaproteobacteria > Immundisolibacter)
Genes are placed on KEGG's reference pathway by orthology. The organism may not use every step.
Class: Pathway map

Fatty acid biosynthesis, elongation (module M00083, complete in this genome):
Step 1: Acetyl-[acyl-carrier protein] + Malonyl-[acyl-carrier protein] <=> Acetoacetyl-[acp]. Acetyl-[acyl-carrier protein] + Malonyl-[acyl-carrier protein] <=> Acetoacetyl-[acp] + CO2 + Acyl-carrier protein (R04355, EC 2.3.1.179, 2.3.1.41). Catalysed by 3-oxoacyl-[acyl-carrier-protein] synthase I: PG2T_05025, PG2T_07690; 3-oxoacyl-[acyl-carrier-protein] synthase II: PG2T_04710.
Step 2: Acetoacetyl-[acp] <=> (3R)-3-Hydroxybutanoyl-[acyl-carrier protein]. (3R)-3-Hydroxybutanoyl-[acyl-carrier protein] + NADP+ <=> Acetoacetyl-[acp] + NADPH + H+ (R04533, EC 1.1.1.100). Catalysed by 3-oxoacyl-[acyl-carrier protein] reductase: fabG (PG2T_04700), fabG (PG2T_05090), PG2T_05360, PG2T_05650, PG2T_14760.
Step 3: (3R)-3-Hydroxybutanoyl-[acyl-carrier protein] <=> But-2-enoyl-[acyl-carrier protein]. (3R)-3-Hydroxybutanoyl-[acyl-carrier protein] <=> But-2-enoyl-[acyl-carrier protein] + H2O (R04428, EC 4.2.1.59). Catalysed by 3-hydroxyacyl-[acyl-carrier protein] dehydratase / trans-2-decenoyl-[acyl-carrier protein] isomerase: PG2T_07695; 3-hydroxyacyl-[acyl-carrier-protein] dehydratase: PG2T_05035, PG2T_13850.
Step 4: But-2-enoyl-[acyl-carrier protein] <=> Butyryl-[acp]. Butyryl-[acp] + NAD+ <=> But-2-enoyl-[acyl-carrier protein] + NADH + H+ (R04429, EC 1.3.1.9). Catalysed by enoyl-[acyl-carrier protein] reductase I: PG2T_08245; enoyl-[acyl-carrier protein] reductase II: PG2T_01520, PG2T_08355. Alternatively: Butyryl-[acp] + NADP+ <=> But-2-enoyl-[acyl-carrier protein] + NADPH + H+ (R04430, EC 1.3.1.10, 1.3.1.104). Catalysed by enoyl-[acyl-carrier protein] reductase I: PG2T_08245; enoyl-[acyl-carrier protein] reductase III: PG2T_08100.
Step 5: Butyryl-[acp] + Malonyl-[acyl-carrier protein] <=> 3-Oxohexanoyl-[acp]. Butyryl-[acp] + Malonyl-[acyl-carrier protein] <=> 3-Oxohexanoyl-[acp] + CO2 + Acyl-carrier protein (R04952, EC 2.3.1.179, 2.3.1.41). Catalysed by 3-oxoacyl-[acyl-carrier-protein] synthase I: PG2T_05025, PG2T_07690; 3-oxoacyl-[acyl-carrier-protein] synthase II: PG2T_04710.
Step 6: 3-Oxohexanoyl-[acp] <=> (3R)-3-Hydroxyhexanoyl-[acyl-carrier protein]. (3R)-3-Hydroxyhexanoyl-[acyl-carrier protein] + NADP+ <=> 3-Oxohexanoyl-[acp] + NADPH + H+ (R04953, EC 1.1.1.100). Catalysed by 3-oxoacyl-[acyl-carrier protein] reductase: fabG, PG2T_05360, PG2T_05650, PG2T_14760.
Step 7: (3R)-3-Hydroxyhexanoyl-[acyl-carrier protein] <=> trans-Hex-2-enoyl-[acp]. (3R)-3-Hydroxyhexanoyl-[acyl-carrier protein] <=> trans-Hex-2-enoyl-[acp] + H2O (R04954, EC 4.2.1.59). Catalysed by 3-hydroxyacyl-[acyl-carrier protein] dehydratase / trans-2-decenoyl-[acyl-carrier protein] isomerase: PG2T_07695; 3-hydroxyacyl-[acyl-carrier-protein] dehydratase: PG2T_05035, PG2T_13850.
Step 8: trans-Hex-2-enoyl-[acp] <=> Hexanoyl-[acp]. Hexanoyl-[acp] + NAD+ <=> trans-Hex-2-enoyl-[acp] + NADH + H+ (R04955, EC 1.3.1.9). Catalysed by enoyl-[acyl-carrier protein] reductase I: PG2T_08245; enoyl-[acyl-carrier protein] reductase II: PG2T_01520, PG2T_08355. Alternatively: Hexanoyl-[acp] + NADP+ <=> trans-Hex-2-enoyl-[acp] + NADPH + H+ (R04956, EC 1.3.1.10, 1.3.1.104). Catalysed by enoyl-[acyl-carrier protein] reductase I: PG2T_08245; enoyl-[acyl-carrier protein] reductase III: PG2T_08100.
Step 9: Hexanoyl-[acp] + Malonyl-[acyl-carrier protein] <=> 3-Oxooctanoyl-[acp]. Hexanoyl-[acp] + Malonyl-[acyl-carrier protein] <=> 3-Oxooctanoyl-[acp] + CO2 + Acyl-carrier protein (R04957, EC 2.3.1.179, 2.3.1.41). Catalysed by 3-oxoacyl-[acyl-carrier-protein] synthase I: PG2T_05025, PG2T_07690; 3-oxoacyl-[acyl-carrier-protein] synthase II: PG2T_04710.
Step 10: 3-Oxooctanoyl-[acp] <=> (3R)-3-Hydroxyoctanoyl-[acyl-carrier protein]. (3R)-3-Hydroxyoctanoyl-[acyl-carrier protein] + NADP+ <=> 3-Oxooctanoyl-[acp] + NADPH + H+ (R04536, EC 1.1.1.100). Catalysed by 3-oxoacyl-[acyl-carrier protein] reductase: fabG, PG2T_05360, PG2T_05650, PG2T_14760.
Step 11: (3R)-3-Hydroxyoctanoyl-[acyl-carrier protein] <=> trans-Oct-2-enoyl-[acp]. (3R)-3-Hydroxyoctanoyl-[acyl-carrier protein] <=> trans-Oct-2-enoyl-[acp] + H2O (R04537, EC 4.2.1.59). Catalysed by 3-hydroxyacyl-[acyl-carrier protein] dehydratase / trans-2-decenoyl-[acyl-carrier protein] isomerase: PG2T_07695; 3-hydroxyacyl-[acyl-carrier-protein] dehydratase: PG2T_05035, PG2T_13850.
Step 12: trans-Oct-2-enoyl-[acp] <=> Octanoyl-[acp]. Octanoyl-[acp] + NAD+ <=> trans-Oct-2-enoyl-[acp] + NADH + H+ (R04958, EC 1.3.1.9). Catalysed by enoyl-[acyl-carrier protein] reductase I: PG2T_08245; enoyl-[acyl-carrier protein] reductase II: PG2T_01520, PG2T_08355. Alternatively: Octanoyl-[acp] + NADP+ <=> trans-Oct-2-enoyl-[acp] + NADPH + H+ (R04959, EC 1.3.1.10, 1.3.1.104). Catalysed by enoyl-[acyl-carrier protein] reductase I: PG2T_08245; enoyl-[acyl-carrier protein] reductase III: PG2T_08100.
Step 13: Octanoyl-[acp] + Malonyl-[acyl-carrier protein] <=> 3-Oxodecanoyl-[acp]. Octanoyl-[acp] + Malonyl-[acyl-carrier protein] <=> 3-Oxodecanoyl-[acp] + CO2 + Acyl-carrier protein (R04960, EC 2.3.1.179, 2.3.1.41). Catalysed by 3-oxoacyl-[acyl-carrier-protein] synthase I: PG2T_05025, PG2T_07690; 3-oxoacyl-[acyl-carrier-protein] synthase II: PG2T_04710.
Step 14: 3-Oxodecanoyl-[acp] <=> (3R)-3-Hydroxydecanoyl-[acyl-carrier protein]. (3R)-3-Hydroxydecanoyl-[acyl-carrier protein] + NADP+ <=> 3-Oxodecanoyl-[acp] + NADPH (R04534, EC 1.1.1.100). Catalysed by 3-oxoacyl-[acyl-carrier protein] reductase: fabG, PG2T_05360, PG2T_05650, PG2T_14760.
Step 15: (3R)-3-Hydroxydecanoyl-[acyl-carrier protein] <=> trans-Dec-2-enoyl-[acp]. (3R)-3-Hydroxydecanoyl-[acyl-carrier protein] <=> trans-Dec-2-enoyl-[acp] + H2O (R04535, EC 4.2.1.59). Catalysed by 3-hydroxyacyl-[acyl-carrier protein] dehydratase / trans-2-decenoyl-[acyl-carrier protein] isomerase: PG2T_07695; 3-hydroxyacyl-[acyl-carrier-protein] dehydratase: PG2T_05035, PG2T_13850.
Step 16: trans-Dec-2-enoyl-[acp] <=> Decanoyl-[acp]. Decanoyl-[acp] + NAD+ <=> trans-Dec-2-enoyl-[acp] + NADH + H+ (R04961, EC 1.3.1.9). Catalysed by enoyl-[acyl-carrier protein] reductase I: PG2T_08245; enoyl-[acyl-carrier protein] reductase II: PG2T_01520, PG2T_08355. Alternatively: Decanoyl-[acp] + NADP+ <=> trans-Dec-2-enoyl-[acp] + NADPH + H+ (R04962, EC 1.3.1.10, 1.3.1.104). Catalysed by enoyl-[acyl-carrier protein] reductase I: PG2T_08245; enoyl-[acyl-carrier protein] reductase III: PG2T_08100.
Step 17: Decanoyl-[acp] + Malonyl-[acyl-carrier protein] <=> 3-Oxododecanoyl-[acp]. Decanoyl-[acp] + Malonyl-[acyl-carrier protein] <=> 3-Oxododecanoyl-[acp] + CO2 + Acyl-carrier protein (R04963, EC 2.3.1.179, 2.3.1.41). Catalysed by 3-oxoacyl-[acyl-carrier-protein] synthase I: PG2T_05025, PG2T_07690; 3-oxoacyl-[acyl-carrier-protein] synthase II: PG2T_04710.
Step 18: 3-Oxododecanoyl-[acp] <=> (3R)-3-Hydroxydodecanoyl-[acyl-carrier protein]. (3R)-3-Hydroxydodecanoyl-[acyl-carrier protein] + NADP+ <=> 3-Oxododecanoyl-[acp] + NADPH + H+ (R04964, EC 1.1.1.100). Catalysed by 3-oxoacyl-[acyl-carrier protein] reductase: fabG, PG2T_05360, PG2T_05650, PG2T_14760.
Step 19: (3R)-3-Hydroxydodecanoyl-[acyl-carrier protein] <=> trans-Dodec-2-enoyl-[acp]. (3R)-3-Hydroxydodecanoyl-[acyl-carrier protein] <=> trans-Dodec-2-enoyl-[acp] + H2O (R04965, EC 4.2.1.59). Catalysed by 3-hydroxyacyl-[acyl-carrier protein] dehydratase / trans-2-decenoyl-[acyl-carrier protein] isomerase: PG2T_07695; 3-hydroxyacyl-[acyl-carrier-protein] dehydratase: PG2T_05035, PG2T_13850.
Step 20: trans-Dodec-2-enoyl-[acp] <=> Dodecanoyl-[acyl-carrier protein]. Dodecanoyl-[acyl-carrier protein] + NAD+ <=> trans-Dodec-2-enoyl-[acp] + NADH + H+ (R04724, EC 1.3.1.9). Catalysed by enoyl-[acyl-carrier protein] reductase I: PG2T_08245; enoyl-[acyl-carrier protein] reductase II: PG2T_01520, PG2T_08355. Alternatively: Dodecanoyl-[acyl-carrier protein] + NADP+ <=> trans-Dodec-2-enoyl-[acp] + NADPH + H+ (R04725, EC 1.3.1.10, 1.3.1.104). Catalysed by enoyl-[acyl-carrier protein] reductase I: PG2T_08245; enoyl-[acyl-carrier protein] reductase III: PG2T_08100.
Step 21: Dodecanoyl-[acyl-carrier protein] + Malonyl-[acyl-carrier protein] <=> 3-Oxotetradecanoyl-[acp]. Dodecanoyl-[acyl-carrier protein] + Malonyl-[acyl-carrier protein] <=> 3-Oxotetradecanoyl-[acp] + CO2 + Acyl-carrier protein (R04726, EC 2.3.1.179, 2.3.1.41). Catalysed by 3-oxoacyl-[acyl-carrier-protein] synthase I: PG2T_05025, PG2T_07690; 3-oxoacyl-[acyl-carrier-protein] synthase II: PG2T_04710.
Step 22: 3-Oxotetradecanoyl-[acp] <=> (3R)-3-Hydroxytetradecanoyl-[acyl-carrier protein]. (3R)-3-Hydroxytetradecanoyl-[acyl-carrier protein] + NADP+ <=> 3-Oxotetradecanoyl-[acp] + NADPH + H+ (R04566, EC 1.1.1.100). Catalysed by 3-oxoacyl-[acyl-carrier protein] reductase: fabG, PG2T_05360, PG2T_05650, PG2T_14760.
Step 23: (3R)-3-Hydroxytetradecanoyl-[acyl-carrier protein] <=> trans-Tetradec-2-enoyl-[acp]. (3R)-3-Hydroxytetradecanoyl-[acyl-carrier protein] <=> trans-Tetradec-2-enoyl-[acp] + H2O (R04568, EC 4.2.1.59). Catalysed by 3-hydroxyacyl-[acyl-carrier protein] dehydratase / trans-2-decenoyl-[acyl-carrier protein] isomerase: PG2T_07695; 3-hydroxyacyl-[acyl-carrier-protein] dehydratase: PG2T_05035, PG2T_13850.
Step 24: trans-Tetradec-2-enoyl-[acp] <=> Tetradecanoyl-[acp]. Tetradecanoyl-[acp] + NAD+ <=> trans-Tetradec-2-enoyl-[acp] + NADH + H+ (R04966, EC 1.3.1.9). Catalysed by enoyl-[acyl-carrier protein] reductase I: PG2T_08245; enoyl-[acyl-carrier protein] reductase II: PG2T_01520, PG2T_08355. Alternatively: Tetradecanoyl-[acp] + NADP+ <=> trans-Tetradec-2-enoyl-[acp] + NADPH + H+ (R04967, EC 1.3.1.10, 1.3.1.104). Catalysed by enoyl-[acyl-carrier protein] reductase I: PG2T_08245; enoyl-[acyl-carrier protein] reductase III: PG2T_08100.
Step 25: Tetradecanoyl-[acp] + Malonyl-[acyl-carrier protein] <=> 3-Oxohexadecanoyl-[acp]. Tetradecanoyl-[acp] + Malonyl-[acyl-carrier protein] <=> 3-Oxohexadecanoyl-[acp] + CO2 + Acyl-carrier protein (R04968, EC 2.3.1.179, 2.3.1.41). Catalysed by 3-oxoacyl-[acyl-carrier-protein] synthase I: PG2T_05025, PG2T_07690; 3-oxoacyl-[acyl-carrier-protein] synthase II: PG2T_04710.
Step 26: 3-Oxohexadecanoyl-[acp] <=> (3R)-3-Hydroxypalmitoyl-[acyl-carrier protein]. (3R)-3-Hydroxypalmitoyl-[acyl-carrier protein] + NADP+ <=> 3-Oxohexadecanoyl-[acp] + NADPH + H+ (R04543, EC 1.1.1.100). Catalysed by 3-oxoacyl-[acyl-carrier protein] reductase: fabG, PG2T_05360, PG2T_05650, PG2T_14760.
Step 27: (3R)-3-Hydroxypalmitoyl-[acyl-carrier protein] <=> trans-Hexadec-2-enoyl-[acp]. (3R)-3-Hydroxypalmitoyl-[acyl-carrier protein] <=> trans-Hexadec-2-enoyl-[acp] + H2O (R04544, EC 4.2.1.59). Catalysed by 3-hydroxyacyl-[acyl-carrier protein] dehydratase / trans-2-decenoyl-[acyl-carrier protein] isomerase: PG2T_07695; 3-hydroxyacyl-[acyl-carrier-protein] dehydratase: PG2T_05035, PG2T_13850.
Step 28: trans-Hexadec-2-enoyl-[acp] <=> Hexadecanoyl-[acp]. Hexadecanoyl-[acp] + NAD+ <=> trans-Hexadec-2-enoyl-[acp] + NADH + H+ (R04969, EC 1.3.1.9). Catalysed by enoyl-[acyl-carrier protein] reductase I: PG2T_08245; enoyl-[acyl-carrier protein] reductase II: PG2T_01520, PG2T_08355. Alternatively: Hexadecanoyl-[acp] + NADP+ <=> trans-Hexadec-2-enoyl-[acp] + NADPH + H+ (R04970, EC 1.3.1.10, 1.3.1.104). Catalysed by enoyl-[acyl-carrier protein] reductase I: PG2T_08245; enoyl-[acyl-carrier protein] reductase III: PG2T_08100.

Catechol meta-cleavage, catechol => acetyl-CoA / 4-methylcatechol => propanoyl-CoA (module M00569, complete in this genome):
Step 1: Catechol <=> 2-Hydroxymuconate semialdehyde. Catechol + Oxygen <=> 2-Hydroxymuconate semialdehyde (R00816, EC 1.13.11.2). Catalysed by catechol 2,3-dioxygenase: PG2T_00060, PG2T_00065, PG2T_02245, PG2T_13420, PG2T_13625, PG2T_13630.
Step 2: 2-Hydroxymuconate semialdehyde <=> 2-Hydroxymuconate. 2-Hydroxymuconate semialdehyde + NAD+ + H2O <=> 2-Hydroxymuconate + NADH + H+ (R02762, EC 1.2.1.85). Catalysed by aminomuconate-semialdehyde/2-hydroxymuconate-6-semialdehyde dehydrogenase: PG2T_02235.
Step 3: 2-Hydroxymuconate <=> gamma-Oxalocrotonate (R03966, EC 5.3.2.6). Catalysed by 4-oxalocrotonate tautomerase: PG2T_09685.
Step 4: gamma-Oxalocrotonate <=> 2-Hydroxy-2,4-pentadienoate. gamma-Oxalocrotonate <=> 2-Hydroxy-2,4-pentadienoate + CO2 (R02602, EC 4.1.1.77). Catalysed by 2-oxo-3-hexenedioate decarboxylase: PG2T_09680.
* Alternative to steps 2-4: 2-Hydroxymuconate semialdehyde <=> 2-Hydroxy-2,4-pentadienoate. 2-Hydroxy-2,4-pentadienoate + Formate <=> 2-Hydroxymuconate semialdehyde + H2O (R02604, EC 3.7.1.9). Catalysed by 2-hydroxymuconate-semialdehyde hydrolase: PG2T_02985, PG2T_07330, PG2T_09695.
Step 5: 2-Hydroxy-2,4-pentadienoate <=> 4-Hydroxy-2-oxopentanoate. 2-Hydroxy-2,4-pentadienoate + H2O <=> 4-Hydroxy-2-oxopentanoate (R02601, EC 4.2.1.80). Catalysed by 2-keto-4-pentenoate hydratase: PG2T_05645, PG2T_08020; 2-oxopent-4-enoate/cis-2-oxohex-4-enoate hydratase: PG2T_02230.
Step 6: 4-Hydroxy-2-oxopentanoate <=> Pyruvate + Acetaldehyde. Acetaldehyde + Pyruvate <=> 4-Hydroxy-2-oxopentanoate (R00750, EC 4.1.3.39). Catalysed by 4-hydroxy-2-oxovalerate/4-hydroxy-2-oxohexanoate aldolase: PG2T_09675.
Step 7: Acetaldehyde <=> Acetyl-CoA. Acetaldehyde + CoA + NAD+ <=> Acetyl-CoA + NADH + H+ (R00228, EC 1.2.1.10). Catalysed by acetaldehyde/propanal dehydrogenase: PG2T_09670.
Step 8: New starting compound: 4-Methylcatechol <=> 2-Hydroxy-5-methyl-cis,cis-muconic semialdehyde. 4-Methylcatechol + Oxygen <=> 2-Hydroxy-5-methyl-cis,cis-muconic semialdehyde (R05295, EC 1.13.11.2). Catalysed by catechol 2,3-dioxygenase: PG2T_00060, PG2T_00065, PG2T_02245, PG2T_13420, PG2T_13625, PG2T_13630.
Step 9: 2-Hydroxy-5-methyl-cis,cis-muconic semialdehyde <=> 2-Hydroxy-5-methyl-cis,cis-muconate. 2-Hydroxy-5-methyl-cis,cis-muconic semialdehyde + NAD+ + H2O <=> 2-Hydroxy-5-methyl-cis,cis-muconate + NADH + H+ (R05353, EC 1.2.1.85). Catalysed by aminomuconate-semialdehyde/2-hydroxymuconate-6-semialdehyde dehydrogenase: PG2T_02235.
Step 10: 2-Hydroxy-5-methyl-cis,cis-muconate <=> 2-Oxo-5-methyl-cis-muconate (R05389, EC 5.3.2.6). Catalysed by 4-oxalocrotonate tautomerase: PG2T_09685.
Step 11: 2-Oxo-5-methyl-cis-muconate <=> 2-Hydroxy-cis-hex-2,4-dienoate. 2-Oxo-5-methyl-cis-muconate <=> 2-Hydroxy-cis-hex-2,4-dienoate + CO2 (R05374, EC 4.1.1.77). Catalysed by 2-oxo-3-hexenedioate decarboxylase: PG2T_09680.
* Alternative to steps 9-11: 2-Hydroxy-5-methyl-cis,cis-muconic semialdehyde <=> 2-Hydroxy-cis-hex-2,4-dienoate. 2-Hydroxy-5-methyl-cis,cis-muconic semialdehyde + H2O <=> Formate + 2-Hydroxy-cis-hex-2,4-dienoate (R05865, EC 3.7.1.9). Catalysed by 2-hydroxymuconate-semialdehyde hydrolase: PG2T_02985, PG2T_07330, PG2T_09695.
Step 12: 2-Hydroxy-cis-hex-2,4-dienoate <=> 4-Hydroxy-2-oxohexanoic acid. 2-Hydroxy-cis-hex-2,4-dienoate + H2O <=> 4-Hydroxy-2-oxohexanoic acid (R05864, EC 4.2.1.132). Catalysed by 2-oxopent-4-enoate/cis-2-oxohex-4-enoate hydratase: PG2T_02230.
Step 13: 4-Hydroxy-2-oxohexanoic acid <=> Pyruvate + Propanal. Propanal + Pyruvate <=> 4-Hydroxy-2-oxohexanoic acid (R05298, EC 4.1.3.43). Catalysed by 4-hydroxy-2-oxovalerate/4-hydroxy-2-oxohexanoate aldolase: PG2T_09675.
Step 14: Propanal <=> Propanoyl-CoA. Propanal + NAD+ + CoA <=> Propanoyl-CoA + NADH + H+ (R09097, EC 1.2.1.87). Catalysed by acetaldehyde/propanal dehydrogenase: PG2T_09670.

Citrate cycle (TCA cycle, Krebs cycle) (module M00009, complete in this genome):
Step 1: Acetyl-CoA + Oxaloacetate <=> Citrate. Citrate + CoA <=> Acetyl-CoA + H2O + Oxaloacetate (R00351, EC 2.3.3.1). Catalysed by citrate synthase: PG2T_01850, PG2T_05985, gltA (PG2T_15210).
Step 2: Citrate <=> Isocitrate. Citrate <=> cis-Aconitate + H2O (R01325, EC 4.2.1.3). Catalysed by aconitate hydratase: PG2T_04450. Then: Isocitrate <=> cis-Aconitate + H2O (R01900, EC 4.2.1.3). Catalysed by aconitate hydratase: PG2T_04450. Alternatively: Citrate <=> Isocitrate (R01324, EC 4.2.1.3). Catalysed by aconitate hydratase: PG2T_04450.
Step 3: Isocitrate <=> 2-Oxoglutarate. Isocitrate + NADP+ <=> Oxalosuccinate + NADPH + H+ (R01899, EC 1.1.1.42). Catalysed by isocitrate dehydrogenase: PG2T_05230. Then: Oxalosuccinate <=> 2-Oxoglutarate + CO2 (R00268, EC 1.1.1.42). Catalysed by isocitrate dehydrogenase: PG2T_05230. Alternatively: Isocitrate + NADP+ <=> 2-Oxoglutarate + CO2 + NADPH + H+ (R00267, EC 1.1.1.42). Catalysed by isocitrate dehydrogenase: PG2T_05230.
Step 4: 2-Oxoglutarate + Enzyme N6-(lipoyl)lysine => [Dihydrolipoyllysine-residue succinyltransferase] S-succinyldihydrolipoyllysine. 2-Oxoglutarate + Thiamin diphosphate <=> 3-Carboxy-1-hydroxypropyl-ThPP + CO2 (R00621, EC 1.2.4.2). Catalysed by 2-oxoglutarate dehydrogenase E1 component: sucA (PG2T_12505). Then: 3-Carboxy-1-hydroxypropyl-ThPP + Enzyme N6-(lipoyl)lysine <=> [Dihydrolipoyllysine-residue succinyltransferase] S-succinyldihydrolipoyllysine + Thiamin diphosphate (R03316, EC 1.2.4.2). Catalysed by 2-oxoglutarate dehydrogenase E1 component: sucA. Alternatively: 2-Oxoglutarate + Enzyme N6-(lipoyl)lysine <=> [Dihydrolipoyllysine-residue succinyltransferase] S-succinyldihydrolipoyllysine + CO2 (R01700, EC 1.2.4.2). Catalysed by 2-oxoglutarate dehydrogenase E1 component: sucA.
Step 5: [Dihydrolipoyllysine-residue succinyltransferase] S-succinyldihydrolipoyllysine => Succinyl-CoA + Enzyme N6-(dihydrolipoyl)lysine. Succinyl-CoA + Enzyme N6-(dihydrolipoyl)lysine <=> CoA + [Dihydrolipoyllysine-residue succinyltransferase] S-succinyldihydrolipoyllysine (R02570, EC 2.3.1.61). Catalysed by 2-oxoglutarate dehydrogenase E2 component (dihydrolipoamide succinyltransferase): PG2T_12510.
Step 6: Enzyme N6-(dihydrolipoyl)lysine <=> Enzyme N6-(lipoyl)lysine. Enzyme N6-(dihydrolipoyl)lysine + NAD+ <=> Enzyme N6-(lipoyl)lysine + NADH + H+ (R07618, EC 1.8.1.4). Catalysed by dihydrolipoyl dehydrogenase: PG2T_11975, PG2T_12515.
* Alternative to steps 4-5: 2-Oxoglutarate <=> Succinyl-CoA. 2 Reduced ferredoxin + Succinyl-CoA + CO2 + 2 H+ <=> 2 Oxidized ferredoxin + 2-Oxoglutarate + CoA (R01197, EC 1.2.7.11, 1.2.7.3). Catalysed by 2-oxoglutarate/2-oxoacid ferredoxin oxidoreductase subunit alpha: PG2T_14330; 2-oxoglutarate/2-oxoacid ferredoxin oxidoreductase subunit beta: PG2T_14325.
Step 7: Succinyl-CoA <=> Succinate. ATP + Succinate + CoA <=> ADP + Orthophosphate + Succinyl-CoA (R00405, EC 6.2.1.5). Catalysed by succinyl-CoA synthetase alpha subunit: PG2T_12525; succinyl-CoA synthetase beta subunit: sucC (PG2T_12520).
Step 8: Succinate <=> Fumarate. Quinone + Succinate <=> Hydroquinone + Fumarate (R02164, EC 1.3.5.1). Catalysed by succinate dehydrogenase flavoprotein subunit: PG2T_09775; succinate dehydrogenase iron-sulfur subunit: PG2T_09780; succinate dehydrogenase cytochrome b subunit: PG2T_09765; succinate dehydrogenase membrane anchor subunit: PG2T_09770.
Step 9: Fumarate <=> (S)-Malate. (S)-Malate <=> Fumarate + H2O (R01082, EC 4.2.1.2). Catalysed by fumarate hydratase, class II: fumC (PG2T_12915).
Step 10: (S)-Malate <=> Oxaloacetate. (S)-Malate + NAD+ <=> Oxaloacetate + NADH + H+ (R00342, EC 1.1.1.37). Catalysed by malate dehydrogenase: PG2T_13255.

Valine/isoleucine biosynthesis, pyruvate => valine / 2-oxobutanoate => isoleucine (module M00019, complete in this genome):
Step 1: Pyruvate <=> (S)-2-Acetolactate. (S)-2-Acetolactate + CO2 <=> 2 Pyruvate (R00226, EC 2.2.1.6). Catalysed by acetolactate synthase I/II/III large subunit: PG2T_10975, PG2T_13090, PG2T_15205; acetolactate synthase I/III small subunit: PG2T_15200.
Step 2: (S)-2-Acetolactate <=> 3-Hydroxy-3-methyl-2-oxobutanoic acid (R05071, EC 1.1.1.86). Catalysed by ketol-acid reductoisomerase: PG2T_15195.
Step 3: 3-Hydroxy-3-methyl-2-oxobutanoic acid => (R)-2,3-Dihydroxy-3-methylbutanoate. (R)-2,3-Dihydroxy-3-methylbutanoate + NADP+ <=> 3-Hydroxy-3-methyl-2-oxobutanoic acid + NADPH + H+ (R04440, EC 1.1.1.86). Catalysed by ketol-acid reductoisomerase: PG2T_15195.
* Alternative to steps 2-3: (S)-2-Acetolactate => (R)-2,3-Dihydroxy-3-methylbutanoate. (R)-2,3-Dihydroxy-3-methylbutanoate + NADP+ <=> (S)-2-Acetolactate + NADPH + H+ (R04439, EC 1.1.1.86). Catalysed by ketol-acid reductoisomerase: PG2T_15195.
Step 4: (R)-2,3-Dihydroxy-3-methylbutanoate <=> 3-Methyl-2-oxobutanoic acid. (R)-2,3-Dihydroxy-3-methylbutanoate <=> 3-Methyl-2-oxobutanoic acid + H2O (R04441, EC 4.2.1.9). Catalysed by dihydroxy-acid dehydratase: PG2T_02750.
Step 5: 3-Methyl-2-oxobutanoic acid <=> L-Valine. L-Valine + 2-Oxoglutarate <=> 3-Methyl-2-oxobutanoic acid + L-Glutamate (R01214, EC 2.6.1.42). Catalysed by branched-chain amino acid aminotransferase: PG2T_13355.
Step 6: New starting compound: 2-Oxobutanoate <=> (S)-2-Aceto-2-hydroxybutanoate. Pyruvate + 2-Oxobutanoate <=> (S)-2-Aceto-2-hydroxybutanoate + CO2 (R08648, EC 2.2.1.6). Catalysed by acetolactate synthase I/II/III large subunit: PG2T_10975, PG2T_13090, PG2T_15205; acetolactate synthase I/III small subunit: PG2T_15200.
Step 7: (S)-2-Aceto-2-hydroxybutanoate <=> (R)-3-Hydroxy-3-methyl-2-oxopentanoate (R05069, EC 1.1.1.86). Catalysed by ketol-acid reductoisomerase: PG2T_15195.
Step 8: (R)-3-Hydroxy-3-methyl-2-oxopentanoate => (R)-2,3-Dihydroxy-3-methylpentanoate. (R)-2,3-Dihydroxy-3-methylpentanoate + NADP+ <=> (R)-3-Hydroxy-3-methyl-2-oxopentanoate + NADPH + H+ (R05068, EC 1.1.1.86). Catalysed by ketol-acid reductoisomerase: PG2T_15195.
Step 9: (R)-2,3-Dihydroxy-3-methylpentanoate <=> (S)-3-Methyl-2-oxopentanoic acid. (R)-2,3-Dihydroxy-3-methylpentanoate <=> (S)-3-Methyl-2-oxopentanoic acid + H2O (R05070, EC 4.2.1.9). Catalysed by dihydroxy-acid dehydratase: PG2T_02750.
Step 10: (S)-3-Methyl-2-oxopentanoic acid <=> L-Isoleucine. L-Isoleucine + 2-Oxoglutarate <=> (S)-3-Methyl-2-oxopentanoic acid + L-Glutamate (R02199, EC 2.6.1.42). Catalysed by branched-chain amino acid aminotransferase: PG2T_13355.

Histidine biosynthesis, PRPP => histidine (module M00026, complete in this genome):
Step 1: 5-Phospho-alpha-D-ribose 1-diphosphate <=> 1-(5-Phospho-D-ribosyl)-ATP. 1-(5-Phospho-D-ribosyl)-ATP + Diphosphate <=> ATP + 5-Phospho-alpha-D-ribose 1-diphosphate (R01071, EC 2.4.2.17). Catalysed by ATP phosphoribosyltransferase: hisG (PG2T_04390); ATP phosphoribosyltransferase regulatory subunit: PG2T_07610.
Step 2: 1-(5-Phospho-D-ribosyl)-ATP <=> Phosphoribosyl-AMP. 1-(5-Phospho-D-ribosyl)-ATP + H2O <=> Phosphoribosyl-AMP + Diphosphate (R04035, EC 3.6.1.31). Catalysed by phosphoribosyl-ATP pyrophosphohydrolase: PG2T_04350.
Step 3: Phosphoribosyl-AMP <=> 5-(5-Phospho-D-ribosylaminoformimino)-1-(5-phosphoribosyl)-imidazole-4-carboxamide. Phosphoribosyl-AMP + H2O <=> 5-(5-Phospho-D-ribosylaminoformimino)-1-(5-phosphoribosyl)-imidazole-4-carboxamide (R04037, EC 3.5.4.19). Catalysed by phosphoribosyl-AMP cyclohydrolase: hisI (PG2T_04355).
Step 4: 5-(5-Phospho-D-ribosylaminoformimino)-1-(5-phosphoribosyl)-imidazole-4-carboxamide <=> N-(5'-Phospho-D-1'-ribulosylformimino)-5-amino-1-(5''-phospho-D-ribosyl)-4-imidazolecarboxamide (R04640, EC 5.3.1.16). Catalysed by phosphoribosylformimino-5-aminoimidazole carboxamide ribotide isomerase: PG2T_04365.
Step 5: N-(5'-Phospho-D-1'-ribulosylformimino)-5-amino-1-(5''-phospho-D-ribosyl)-4-imidazolecarboxamide <=> D-erythro-1-(Imidazol-4-yl)glycerol 3-phosphate. N-(5'-Phospho-D-1'-ribulosylformimino)-5-amino-1-(5''-phospho-D-ribosyl)-4-imidazolecarboxamide + L-Glutamine <=> D-erythro-1-(Imidazol-4-yl)glycerol 3-phosphate + 1-(5'-Phosphoribosyl)-5-amino-4-imidazolecarboxamide + L-Glutamate (R04558, EC 4.3.2.10). Catalysed by imidazole glycerol-phosphate synthase subunit HisF: PG2T_04360; imidazole glycerol-phosphate synthase subunit HisH: hisH (PG2T_04370).
Step 6: D-erythro-1-(Imidazol-4-yl)glycerol 3-phosphate <=> 3-(Imidazol-4-yl)-2-oxopropyl phosphate. D-erythro-1-(Imidazol-4-yl)glycerol 3-phosphate <=> 3-(Imidazol-4-yl)-2-oxopropyl phosphate + H2O (R03457, EC 4.2.1.19). Catalysed by imidazoleglycerol-phosphate dehydratase: PG2T_04375.
Step 7: 3-(Imidazol-4-yl)-2-oxopropyl phosphate <=> L-Histidinol phosphate. L-Histidinol phosphate + 2-Oxoglutarate <=> 3-(Imidazol-4-yl)-2-oxopropyl phosphate + L-Glutamate (R03243, EC 2.6.1.9). Catalysed by histidinol-phosphate aminotransferase: PG2T_04380, PG2T_12940.
Step 8: L-Histidinol phosphate <=> L-Histidinol. L-Histidinol phosphate + H2O <=> L-Histidinol + Orthophosphate (R03013, EC 3.1.3.15). Catalysed by histidinol-phosphatase: PG2T_14715.
Step 9: L-Histidinol <=> L-Histidinal. L-Histidinol + NAD+ <=> L-Histidinal + NADH + H+ (R03012, EC 1.1.1.23). Catalysed by histidinol dehydrogenase: PG2T_04385.
Step 10: L-Histidinal <=> L-Histidine. L-Histidinal + H2O + NAD+ <=> L-Histidine + NADH + H+ (R01163, EC 1.1.1.23). Catalysed by histidinol dehydrogenase: PG2T_04385.

Gluconeogenesis, oxaloacetate => fructose-6P (module M00003, complete in this genome):
Step 1: Oxaloacetate <=> Phosphoenolpyruvate. GTP + Oxaloacetate <=> GDP + Phosphoenolpyruvate + CO2 (R00431, EC 4.1.1.32). Catalysed by phosphoenolpyruvate carboxykinase (GTP): PG2T_12485. Alternatively: ITP + Oxaloacetate <=> IDP + Phosphoenolpyruvate + CO2 (R00726, EC 4.1.1.32). Catalysed by phosphoenolpyruvate carboxykinase (GTP): PG2T_12485.
Step 2: Phosphoenolpyruvate <=> 2-Phospho-D-glycerate. 2-Phospho-D-glycerate <=> Phosphoenolpyruvate + H2O (R00658, EC 4.2.1.11). Catalysed by enolase 1/2/3: eno (PG2T_01940).
Step 3: 2-Phospho-D-glycerate <=> 3-Phospho-D-glycerate (R01518, EC 5.4.2.11). Catalysed by 2,3-bisphosphoglycerate-dependent phosphoglycerate mutase: PG2T_02450.
Step 4: 3-Phospho-D-glycerate <=> 3-Phospho-D-glyceroyl phosphate. ATP + 3-Phospho-D-glycerate <=> ADP + 3-Phospho-D-glyceroyl phosphate (R01512, EC 2.7.2.3). Catalysed by phosphoglycerate kinase: PG2T_14790.
Step 5: 3-Phospho-D-glyceroyl phosphate <=> D-Glyceraldehyde 3-phosphate. D-Glyceraldehyde 3-phosphate + Orthophosphate + NAD+ <=> 3-Phospho-D-glyceroyl phosphate + NADH + H+ (R01061, EC 1.2.1.12, 1.2.1.59). Catalysed by glyceraldehyde 3-phosphate dehydrogenase (phosphorylating): gapA (PG2T_14785); glyceraldehyde-3-phosphate dehydrogenase (NAD(P)+) (phosphorylating): PG2T_06825. Alternatively: D-Glyceraldehyde 3-phosphate + Orthophosphate + NADP+ <=> 3-Phospho-D-glyceroyl phosphate + NADPH + H+ (R01063, EC 1.2.1.59). Catalysed by glyceraldehyde-3-phosphate dehydrogenase (NAD(P)+) (phosphorylating): PG2T_06825.
Step 6: D-Glyceraldehyde 3-phosphate <=> Glycerone phosphate (R01015, EC 5.3.1.1). Catalysed by triosephosphate isomerase (TIM): PG2T_03330.
Step 7: Glycerone phosphate + D-Glyceraldehyde 3-phosphate <=> D-Fructose 1,6-bisphosphate. D-Fructose 1,6-bisphosphate <=> Glycerone phosphate + D-Glyceraldehyde 3-phosphate (R01068, EC 4.1.2.13). Catalysed by fructose-bisphosphate aldolase, class I: PG2T_04750.
Step 8: D-Fructose 1,6-bisphosphate <=> D-Fructose 6-phosphate. D-Fructose 1,6-bisphosphate + H2O <=> D-Fructose 6-phosphate + Orthophosphate (R00762, EC 3.1.3.11). Catalysed by fructose-1,6-bisphosphatase I: PG2T_11545.

Lysine biosynthesis, succinyl-DAP pathway, aspartate => lysine (module M00016, complete in this genome):
Step 1: L-Aspartate <=> 4-Phospho-L-aspartate. ATP + L-Aspartate <=> ADP + 4-Phospho-L-aspartate (R00480, EC 2.7.2.4). Catalysed by aspartate kinase: PG2T_09965.
Step 2: 4-Phospho-L-aspartate <=> L-Aspartate 4-semialdehyde. L-Aspartate 4-semialdehyde + Orthophosphate + NADP+ <=> 4-Phospho-L-aspartate + NADPH + H+ (R02291, EC 1.2.1.11). Catalysed by aspartate-semialdehyde dehydrogenase: PG2T_09305.
Step 3: L-Aspartate 4-semialdehyde <=> (2S,4S)-4-Hydroxy-2,3,4,5-tetrahydrodipicolinate. L-Aspartate 4-semialdehyde + Pyruvate <=> (2S,4S)-4-Hydroxy-2,3,4,5-tetrahydrodipicolinate + H2O (R10147, EC 4.3.3.7). Catalysed by 4-hydroxy-tetrahydrodipicolinate synthase: PG2T_00645, PG2T_01475, PG2T_01480, PG2T_02690, PG2T_04570, PG2T_12165, PG2T_14500.
Step 4: (2S,4S)-4-Hydroxy-2,3,4,5-tetrahydrodipicolinate <=> 2,3,4,5-Tetrahydrodipicolinate. 2,3,4,5-Tetrahydrodipicolinate + NAD+ + H2O <=> (2S,4S)-4-Hydroxy-2,3,4,5-tetrahydrodipicolinate + NADH + H+ (R04198, EC 1.17.1.8). Catalysed by 4-hydroxy-tetrahydrodipicolinate reductase: PG2T_09840. Alternatively: 2,3,4,5-Tetrahydrodipicolinate + NADP+ + H2O <=> (2S,4S)-4-Hydroxy-2,3,4,5-tetrahydrodipicolinate + NADPH + H+ (R04199, EC 1.17.1.8). Catalysed by 4-hydroxy-tetrahydrodipicolinate reductase: PG2T_09840.
Step 5: 2,3,4,5-Tetrahydrodipicolinate <=> N-Succinyl-2-L-amino-6-oxoheptanedioate. Succinyl-CoA + 2,3,4,5-Tetrahydrodipicolinate + H2O <=> CoA + N-Succinyl-2-L-amino-6-oxoheptanedioate (R04365, EC 2.3.1.117). Catalysed by 2,3,4,5-tetrahydropyridine-2,6-dicarboxylate N-succinyltransferase: dapD (PG2T_13925).
Step 6: N-Succinyl-2-L-amino-6-oxoheptanedioate <=> N-Succinyl-LL-2,6-diaminoheptanedioate. N-Succinyl-LL-2,6-diaminoheptanedioate + 2-Oxoglutarate <=> N-Succinyl-2-L-amino-6-oxoheptanedioate + L-Glutamate (R04475, EC 2.6.1.17). Catalysed by acetylornithine/N-succinyldiaminopimelate aminotransferase: PG2T_08750; N-succinyldiaminopimelate aminotransferase: PG2T_13920.
Step 7: N-Succinyl-LL-2,6-diaminoheptanedioate <=> LL-2,6-Diaminoheptanedioate. N-Succinyl-LL-2,6-diaminoheptanedioate + H2O <=> Succinate + LL-2,6-Diaminoheptanedioate (R02734, EC 3.5.1.18). Catalysed by succinyl-diaminopimelate desuccinylase: PG2T_09250, PG2T_14550.
Step 8: LL-2,6-Diaminoheptanedioate <=> meso-2,6-Diaminoheptanedioate (R02735, EC 5.1.1.7). Catalysed by diaminopimelate epimerase: PG2T_02125.
Step 9: meso-2,6-Diaminoheptanedioate <=> L-Lysine. meso-2,6-Diaminoheptanedioate <=> L-Lysine + CO2 (R00451, EC 4.1.1.20). Catalysed by diaminopimelate decarboxylase: PG2T_10775.

Heme biosynthesis, plants and bacteria, glutamate => heme (module M00121, complete in this genome):
Step 1: L-Glutamate <=> L-Glutamyl-tRNA(Glu). tRNA(Glu) + L-Glutamate + ATP <=> L-Glutamyl-tRNA(Glu) + Diphosphate + AMP (R05578, EC 6.1.1.17). Catalysed by glutamyl-tRNA synthetase: PG2T_01320.
Step 2: L-Glutamyl-tRNA(Glu) <=> (S)-4-Amino-5-oxopentanoate. L-Glutamyl-tRNA(Glu) + NADPH + H+ <=> (S)-4-Amino-5-oxopentanoate + tRNA(Glu) + NADP+ (R04109, EC 1.2.1.70). Catalysed by glutamyl-tRNA reductase: PG2T_07200.
Step 3: (S)-4-Amino-5-oxopentanoate <=> 5-Aminolevulinate. 5-Aminolevulinate <=> (S)-4-Amino-5-oxopentanoate (R02272, EC 5.4.3.8). Catalysed by glutamate-1-semialdehyde 2,1-aminomutase: PG2T_11195.
Step 4: 5-Aminolevulinate <=> Porphobilinogen. 2 5-Aminolevulinate <=> Porphobilinogen + 2 H2O (R00036, EC 4.2.1.24). Catalysed by porphobilinogen synthase: PG2T_08795.
Step 5: Porphobilinogen <=> Hydroxymethylbilane. 4 Porphobilinogen + H2O <=> Hydroxymethylbilane + 4 Ammonia (R00084, EC 2.5.1.61). Catalysed by hydroxymethylbilane synthase: PG2T_13035.
Step 6: Hydroxymethylbilane <=> Uroporphyrinogen III. Hydroxymethylbilane <=> Uroporphyrinogen III + H2O (R03165, EC 4.2.1.75). Catalysed by uroporphyrinogen-III synthase: PG2T_13030.
Step 7: Uroporphyrinogen III <=> Coproporphyrinogen III. Uroporphyrinogen III <=> Coproporphyrinogen III + 4 CO2 (R03197, EC 4.1.1.37). Catalysed by uroporphyrinogen decarboxylase: hemE (PG2T_00590).
Step 8: Coproporphyrinogen III <=> Protoporphyrinogen IX. Coproporphyrinogen III + Oxygen <=> Protoporphyrinogen IX + 2 CO2 + 2 H2O (R03220, EC 1.3.3.3). Catalysed by coproporphyrinogen III oxidase: PG2T_02905.
Step 9: Protoporphyrinogen IX <=> Protoporphyrin. Protoporphyrinogen IX + 3 Acceptor <=> Protoporphyrin + 3 Reduced acceptor (R12605, EC 1.3.99.-). Catalysed by protoporphyrinogen IX oxidase: PG2T_10075.
Step 10: Protoporphyrin <=> Heme. Protoporphyrin + Fe2+ <=> Heme + 2 H+ (R00310, EC 4.98.1.1). Catalysed by protoporphyrin/coproporphyrin ferrochelatase: hemH (PG2T_04745).

Cobalamin biosynthesis, cobyrinate a,c-diamide => cobalamin (module M00122, complete in this genome):
Step 1: Cob(II)yrinate a,c diamide <=> Adenosyl cobyrinate a,c diamide. 2 ATP + 2 Cob(II)yrinate a,c diamide + [Reduced NADPH---hemoprotein reductase] <=> 2 Triphosphate + 2 Adenosyl cobyrinate a,c diamide + [Oxidized NADPH---hemoprotein reductase] (R12184, EC 2.5.1.17). Catalysed by cob(I)alamin adenosyltransferase: PG2T_11850; cob(I)alamin adenosyltransferase: PG2T_14250.
Step 2: Adenosyl cobyrinate a,c diamide <=> Adenosyl cobyrinate hexaamide. Adenosyl cobyrinate a,c diamide + 4 L-Glutamine + 4 ATP + 4 H2O <=> Adenosyl cobyrinate hexaamide + 4 L-Glutamate + 4 Orthophosphate + 4 ADP (R05225, EC 6.3.5.10). Catalysed by adenosylcobyric acid synthase: PG2T_14220.
Step 3: Adenosyl cobyrinate hexaamide <=> Adenosyl cobinamide. ATP + Adenosyl cobyrinate hexaamide + (R)-1-Aminopropan-2-ol <=> ADP + Orthophosphate + Adenosyl cobinamide (R07302, EC 6.3.1.10). Catalysed by cobalamin biosynthesis protein CobC: PG2T_14230; adenosylcobinamide-phosphate synthase: PG2T_14235.
Step 4: Adenosyl cobinamide <=> Adenosyl cobinamide phosphate. Adenosyl cobinamide + ATP <=> Adenosyl cobinamide phosphate + ADP (R05221, EC 2.7.1.156). Catalysed by adenosylcobinamide kinase / adenosylcobinamide-phosphate guanylyltransferase: PG2T_02755. Alternatively: Adenosyl cobinamide + GTP <=> Adenosyl cobinamide phosphate + GDP (R06558, EC 2.7.1.156). Catalysed by adenosylcobinamide kinase / adenosylcobinamide-phosphate guanylyltransferase: PG2T_02755.
